One subsystem of 273121.8 (emmamglass/PATHGENN), a genome-scale metabolic model of Wolinella succinogenes DSM 1740: 12 reactions and 13 genes.
The model file names no subsystems; reactions are grouped by the subsystem or pathway that their identifiers have in BiGG, VMH, KEGG or MetaCyc, so a group may be only a fragment of its pathway.
The model names genes by KEGG entries, such as mdv:C5Q96_06450. These are probably homologs, not this organism's own genes.

1. Nicotinamide ribonucleotide phosphohydrolase, EC 3.1.3.5
   Nicotinamide ribonucleotide + H2O <-> Phosphate + N-Ribosylnicotinamide  (cytosol)
   Genes: mdv:C5Q96_06450 or bih:BIP78_1623 or wsu:WS1678

2. N-Ribosylnicotinamide:orthophosphate ribosyltransferase, EC 2.4.2.1
   Phosphate + N-Ribosylnicotinamide <-> Nicotinamide + H+ + Ribose 1-phosphate  (cytosol)
   Genes: apv:Apar_0977

3. Nicotinate D-ribonucleoside:orthophosphate ribosyltransferase, EC 2.4.2.1
   Nicotinate D-ribonucleoside + Phosphate <-> Niacin + H+ + Ribose 1-phosphate  (cytosol)
   Genes: apv:Apar_0977

4. Nicotinate Phosphoribosyltransferase, EC 2.4.2.11
   PPi + Nicotinate ribonucleotide <-> PRPP + Niacin  (cytosol)
   Genes: aaxa:NCTC10138_01451

5. Rxnbwi-19.X, EC 2.7.1.23
   ATP + NAD <-> NADP + ADP + H+  (cytosol)
   Genes: wsu:WS1623

6. Nicotinamide-D-ribonucleotide amidohydrolase, EC 3.5.1.42
   H2O + Nicotinamide ribonucleotide <-> NH3 + Nicotinate ribonucleotide  (cytosol)
   Genes: wsu:WS0174 or llu:AKJ09_03475

7. Nicotinate D-ribonucleotide phosphohydrolase, EC 3.1.3.5
   Nicotinate ribonucleotide + H2O -> Nicotinate D-ribonucleoside + Phosphate  (cytosol)
   Genes: mdv:C5Q96_06450 or bih:BIP78_1623 or wsu:WS1678

8. Atp:Nicotinamide-Nucleotide Adenylyltransferase, Nucleus, EC 2.7.7.1, 2.7.7.18
   ATP + Nicotinate ribonucleotide -> Deamido-NAD + PPi  (cytosol)
   Genes: wsu:WS0670

9. Nad(+) Synthetase, EC 6.3.1.5, 6.3.5.1
   ATP + NH3 + Deamido-NAD -> NAD + PPi + AMP + 2 H+  (cytosol)
   Genes: wsu:WS0206

10. Atp:Nicotinamide-Nucleotide Adenylyltransferase, Nucleus, EC 2.7.7.1, 2.7.7.18
   ATP + Nicotinamide ribonucleotide <-> NAD + PPi  (cytosol)
   Genes: wsu:WS0670

11. L-Aspartate Oxidase, EC 1.4.3.16
   O2 + L-Aspartate -> H2O2 + Iminoaspartate  (cytosol)
   Genes: wsu:WS1604

12. Quinolinate Synthase, EC 2.5.1.72
   Iminoaspartate + Glycerone-phosphate -> Quinolinate + 2 H2O + Phosphate + H+  (cytosol)
   Genes: saga:M5M_19155 or wsu:WS1274

Subsystem: Nicotinate and nicotinamide metabolism